Ubiquinone and other terpenoid-quinone biosynthesis in Megamonas funiformis
Subsystem of 437897.0 (lanl/friendlyNets), a genome-scale metabolic model of Megamonas funiformis. It holds 14 reactions and 10 genes.
The model file names no subsystems; reactions are grouped by the subsystem or pathway that their identifiers have in BiGG, VMH, KEGG or MetaCyc, so a group may be only a fragment of its pathway.

reaction | equation | compartment | EC | gene rule | PMID
rxn00527_c0: L-Tyrosine:2-oxoglutarate aminotransferase | 2-Oxoglutarate + L-Tyrosine <=> L-Glutamate + p-hydroxyphenylpyruvate | cytosol | 2.6.1.1, 2.6.1.5, 2.6.1.57 | QIB60643.1 or QIB60608.1 or QIB60643.1 or QIB61010.1 or QIB59010.1 or QIB58978.1 or QIB60608.1 or QIB59564.1 or QIB60643.1 or QIB60608.1 | -
rxn40410_c0: chorismate hydro-lyase (3-[(1-carboxyvinyl)oxy]benzoate-forming) | Chorismate <=> 3-[(1-Carboxyethenyl)oxy]benzoic acid + H2O | cytosol | 4.2.1.151 | QIB59128.1 | -
rxn40411_c0: S-adenosyl-L-methionine:3-[(1-carboxyvinyl)-oxy]benzoate adenosyltransferase (bicarbonate-hydrolysing, 6-amino-6-deoxyfutalosine-forming) | H2O + S-Adenosyl-L-methionine + 3-[(1-Carboxyethenyl)oxy]benzoic acid <=> 3-{3-[(2R,3S,4R,5R)-5-(6-amino-9H-purin-9-yl)-3,4-dihydroxytetrahydrofuran-2-yl]propanoyl}benzoate + L-Methionine + H+ + H2CO3 | cytosol | 2.5.1.120 | QIB59984.1 or QIB59985.1 | -
rxn39912_c0: dehypoxanthine futalosine:S-adenosyl-L-methionine oxidoreductase (cyclizing) | Dehypoxanthine futalosine + S-Adenosyl-L-methionine <=> Cyclic de-hypoxanthine futalosine + L-Methionine + H+ + 5'-Deoxyadenosine | cytosol | 1.21.98.1, 1.21.99.2 | QIB59983.1 | -
rxn00966_c0: chorismate pyruvate-lyase (4-hydroxybenzoate-forming) | Chorismate => 4-Hydroxybenzoate + Pyruvate | cytosol | 4.1.3.40 | - | -
rxn03893_c0: all-trans-octaprenyl-diphosphate:4-hydroxybenzoate 3-octaprenyltransferase | 4-Hydroxybenzoate + Farnesylfarnesylgeraniol => 3-Octaprenyl-4-hydroxybenzoate + PPi + H+ | cytosol | 2.5.1.-, 2.5.1.39 | - | -
rxn01258_c0: Chorismate hydroxymutase | Chorismate => Isochorismate | cytosol | 5.4.4.2, 5.4.99.6 | - | -
rxn11702_c0: 2-succinyl-5-enolpyruvyl-6-hydroxy-3-cyclohexene-1-carboxylate synthase | Isochorismate + 2-Oxoglutarate + H+ => CO2 + 2-Succinyl-5-enolpyruvyl-6-hydroxy-3-cyclohexene-1-carboxylate | cytosol | 2.2.1.9 | - | -
rxn11703_c0: 2-succinyl-6-hydroxy-2,4-cyclohexadiene-1-carboxylate synthase | 2-Succinyl-5-enolpyruvyl-6-hydroxy-3-cyclohexene-1-carboxylate => SHCHC + Pyruvate | cytosol | 4.2.99.20 | - | -
rxn02832_c0: (1R,6R)-6-hydroxy-2-succinylcyclohexa-2,4-diene-1-carboxylate hydrolyase (2-succinylbenzoate-forming) | SHCHC => H2O + Succinylbenzoate | cytosol | 4.2.1.113 | - | -
rxn02831_c0: O-Succinylbenzoate:CoA ligase (AMP-forming) | Succinylbenzoate + ATP + CoA => PPi + AMP + H+ + Succinylbenzoyl-CoA | cytosol | 6.2.1.26 | - | -
rxn03396_c0: rxn03396 | 2-Octaprenyl-6-methoxyphenol + NADPH + O2 => H2O + NADP + H+ + 2-Octaprenyl-6-methoxy-1,4-benzoquinone | cytosol | 1.14.13.- | - | -
rxn03397_c0 | 2-Octaprenyl-6-methoxy-1,4-benzoquinone + S-Adenosyl-L-methionine => 2-Octaprenyl-3-methyl-6-methoxy-1,4-benzoquinone + S-Adenosyl-homocysteine + H+ | cytosol | 2.1.1.201 | - | -
rxn04139_c0: 2-Octaprenyl-3-methyl-6-methoxy-1,4-benzoquinone ,NADPH2:oxygen oxidoreductase | NADPH + O2 + H+ + 2-Octaprenyl-3-methyl-6-methoxy-1,4-benzoquinone => 2-Octaprenyl-3-methyl-5-hydroxy-6-methoxy-1,4-benzoquinone + H2O + NADP | cytosol | 1.14.13.- | - | -